The Consensus Genome-Scale Metabolic Model of Yeast (vttresearch/Comp2GPR): Transport [c, ce]
Organism: Saccharomyces cerevisiae S288C
36 reactions and 11 genes.

reaction | equation | compartment | EC | gene rule | PMID
r_1148: ergosterol transport | ergosterol [cell envelope] ⇌ ergosterol [cytoplasm] | several | - | PDR11 or AUS1 | 17434796
r_1162: fecosterol transport | fecosterol [cell envelope] ⇌ fecosterol [cytoplasm] | several | - | PDR11 or AUS1 | 17434796
r_1543: (1->3)-beta-D-glucan transport | (1->3)-beta-D-glucan [cell envelope] ⇌ (1->3)-beta-D-glucan [cytoplasm] | several | - | - | -
r_1684: choline transport | choline [cell envelope] ⇌ choline [cytoplasm] | several | - | HNM1 or PNS1 | -
r_2107: zymosterol transport | zymosterol [cell envelope] ⇌ zymosterol [cytoplasm] | several | - | PDR11 or AUS1 | -
r_3601: ATP transport, cytoplasm-cell envelope | ATP [cytoplasm] ⇌ ATP [cell envelope] | several | - | - | -
r_3602: ADP transport, cytoplasm-cell envelope | ADP [cytoplasm] ⇌ ADP [cell envelope] | several | - | - | -
r_3603: H+ transport, cytoplasm-cell envelope | H+ [cytoplasm] ⇌ H+ [cell envelope] | several | - | - | -
r_3604: H2O transport, cytoplasm-cell envelope | H2O [cytoplasm] ⇌ H2O [cell envelope] | several | - | AQY2 or YLL053C or AQY1 | -
r_3605: phosphate transport, cytoplasm-cell envelope | phosphate [cytoplasm] ⇌ phosphate [cell envelope] | several | - | PHO87 or PHO90 or PHO84 | -
r_3606: sn-glycero-3-phosphocholine transport, cell envelope-cytoplasm | sn-glycero-3-phosphocholine [cell envelope] ⇌ sn-glycero-3-phosphocholine [cytoplasm] | several | - | GIT1 | -
r_3607: 1-(sn-glycero-3-phospho)-1D-myo-inositol transport, cell envelope-cytoplasm | 1-(sn-glycero-3-phospho)-1D-myo-inositol [cell envelope] ⇌ 1-(sn-glycero-3-phospho)-1D-myo-inositol [cytoplasm] | several | - | GIT1 | -
r_3608: palmitate transport, cell envelope-cytoplasm | palmitate [cell envelope] ⇌ palmitate [cytoplasm] | several | - | - | -
r_3609: palmitoleate transport, cell envelope-cytoplasm | palmitoleate [cell envelope] ⇌ palmitoleate [cytoplasm] | several | - | - | -
r_3610: stearate transport, cell envelope-cytoplasm | stearate [cell envelope] ⇌ stearate [cytoplasm] | several | - | - | -
r_3611: oleate transport, cell envelope-cytoplasm | oleate [cell envelope] ⇌ oleate [cytoplasm] | several | - | - | -
r_3612: icosanoyl-CoA transport, cell envelope-cytoplasm | icosanoyl-CoA [cell envelope] ⇌ icosanoyl-CoA [cytoplasm] | several | - | - | -
r_3613: docosanoyl-CoA transport, cell envelope-cytoplasm | docosanoyl-CoA [cell envelope] ⇌ docosanoyl-CoA [cytoplasm] | several | - | - | -
r_3614: tetracosanoyl-CoA transport, cell envelope-cytoplasm | tetracosanoyl-CoA [cell envelope] ⇌ tetracosanoyl-CoA [cytoplasm] | several | - | - | -
r_3615: hexacosanoyl-CoA transport, cell envelope-cytoplasm | hexacosanoyl-CoA [cell envelope] ⇌ hexacosanoyl-CoA [cytoplasm] | several | - | - | -
r_3616: 1-phosphatidyl-1D-myo-inositol 4,5-bisphosphate (1-16:0, 2-16:1) transport, cell envelope-cytoplasm | 1-phosphatidyl-1D-myo-inositol 4,5-bisphosphate (1-16:0, 2-16:1) [cell envelope] ⇌ 1-phosphatidyl-1D-myo-inositol 4,5-bisphosphate (1-16:0, 2-16:1) [cytoplasm] | several | - | - | -
r_3617: 1-phosphatidyl-1D-myo-inositol 4,5-bisphosphate (1-16:1, 2-16:1) transport, cell envelope-cytoplasm | 1-phosphatidyl-1D-myo-inositol 4,5-bisphosphate (1-16:1, 2-16:1) [cell envelope] ⇌ 1-phosphatidyl-1D-myo-inositol 4,5-bisphosphate (1-16:1, 2-16:1) [cytoplasm] | several | - | - | -
r_3618: 1-phosphatidyl-1D-myo-inositol 4,5-bisphosphate (1-18:0, 2-16:1) transport, cell envelope-cytoplasm | 1-phosphatidyl-1D-myo-inositol 4,5-bisphosphate (1-18:0, 2-16:1) [cell envelope] ⇌ 1-phosphatidyl-1D-myo-inositol 4,5-bisphosphate (1-18:0, 2-16:1) [cytoplasm] | several | - | - | -
r_3619: 1-phosphatidyl-1D-myo-inositol 4,5-bisphosphate (1-18:1, 2-16:1) transport, cell envelope-cytoplasm | 1-phosphatidyl-1D-myo-inositol 4,5-bisphosphate (1-18:1, 2-16:1) [cell envelope] ⇌ 1-phosphatidyl-1D-myo-inositol 4,5-bisphosphate (1-18:1, 2-16:1) [cytoplasm] | several | - | - | -
r_3620: 1-phosphatidyl-1D-myo-inositol 4,5-bisphosphate (1-16:0, 2-18:1) transport, cell envelope-cytoplasm | 1-phosphatidyl-1D-myo-inositol 4,5-bisphosphate (1-16:0, 2-18:1) [cell envelope] ⇌ 1-phosphatidyl-1D-myo-inositol 4,5-bisphosphate (1-16:0, 2-18:1) [cytoplasm] | several | - | - | -
r_3621: 1-phosphatidyl-1D-myo-inositol 4,5-bisphosphate (1-16:1, 2-18:1) transport, cell envelope-cytoplasm | 1-phosphatidyl-1D-myo-inositol 4,5-bisphosphate (1-16:1, 2-18:1) [cell envelope] ⇌ 1-phosphatidyl-1D-myo-inositol 4,5-bisphosphate (1-16:1, 2-18:1) [cytoplasm] | several | - | - | -
r_3622: 1-phosphatidyl-1D-myo-inositol 4,5-bisphosphate (1-18:0, 2-18:1) transport, cell envelope-cytoplasm | 1-phosphatidyl-1D-myo-inositol 4,5-bisphosphate (1-18:0, 2-18:1) [cell envelope] ⇌ 1-phosphatidyl-1D-myo-inositol 4,5-bisphosphate (1-18:0, 2-18:1) [cytoplasm] | several | - | - | -
r_3623: 1-phosphatidyl-1D-myo-inositol 4,5-bisphosphate (1-18:1, 2-18:1) transport, cell envelope-cytoplasm | 1-phosphatidyl-1D-myo-inositol 4,5-bisphosphate (1-18:1, 2-18:1) [cell envelope] ⇌ 1-phosphatidyl-1D-myo-inositol 4,5-bisphosphate (1-18:1, 2-18:1) [cytoplasm] | several | - | - | -
r_3624: 1-phosphatidyl-1D-myo-inositol 4-phosphate (1-16:0, 2-16:1) transport, cell envelope-cytoplasm | 1-phosphatidyl-1D-myo-inositol 4-phosphate (1-16:0, 2-16:1) [cell envelope] ⇌ 1-phosphatidyl-1D-myo-inositol 4-phosphate (1-16:0, 2-16:1) [cytoplasm] | several | - | - | -
r_3625: 1-phosphatidyl-1D-myo-inositol 4-phosphate (1-16:1, 2-16:1) transport, cell envelope-cytoplasm | 1-phosphatidyl-1D-myo-inositol 4-phosphate (1-16:1, 2-16:1) [cell envelope] ⇌ 1-phosphatidyl-1D-myo-inositol 4-phosphate (1-16:1, 2-16:1) [cytoplasm] | several | - | - | -
r_3626: 1-phosphatidyl-1D-myo-inositol 4-phosphate (1-18:0, 2-16:1) transport, cell envelope-cytoplasm | 1-phosphatidyl-1D-myo-inositol 4-phosphate (1-18:0, 2-16:1) [cell envelope] ⇌ 1-phosphatidyl-1D-myo-inositol 4-phosphate (1-18:0, 2-16:1) [cytoplasm] | several | - | - | -
r_3627: 1-phosphatidyl-1D-myo-inositol 4-phosphate (1-18:1, 2-16:1) transport, cell envelope-cytoplasm | 1-phosphatidyl-1D-myo-inositol 4-phosphate (1-18:1, 2-16:1) [cell envelope] ⇌ 1-phosphatidyl-1D-myo-inositol 4-phosphate (1-18:1, 2-16:1) [cytoplasm] | several | - | - | -
r_3628: 1-phosphatidyl-1D-myo-inositol 4-phosphate (1-16:0, 2-18:1) transport, cell envelope-cytoplasm | 1-phosphatidyl-1D-myo-inositol 4-phosphate (1-16:0, 2-18:1) [cell envelope] ⇌ 1-phosphatidyl-1D-myo-inositol 4-phosphate (1-16:0, 2-18:1) [cytoplasm] | several | - | - | -
r_3629: 1-phosphatidyl-1D-myo-inositol 4-phosphate (1-16:1, 2-18:1) transport, cell envelope-cytoplasm | 1-phosphatidyl-1D-myo-inositol 4-phosphate (1-16:1, 2-18:1) [cell envelope] ⇌ 1-phosphatidyl-1D-myo-inositol 4-phosphate (1-16:1, 2-18:1) [cytoplasm] | several | - | - | -
r_3630: 1-phosphatidyl-1D-myo-inositol 4-phosphate (1-18:0, 2-18:1) transport, cell envelope-cytoplasm | 1-phosphatidyl-1D-myo-inositol 4-phosphate (1-18:0, 2-18:1) [cell envelope] ⇌ 1-phosphatidyl-1D-myo-inositol 4-phosphate (1-18:0, 2-18:1) [cytoplasm] | several | - | - | -
r_3631: 1-phosphatidyl-1D-myo-inositol 4-phosphate (1-18:1, 2-18:1) transport, cell envelope-cytoplasm | 1-phosphatidyl-1D-myo-inositol 4-phosphate (1-18:1, 2-18:1) [cell envelope] ⇌ 1-phosphatidyl-1D-myo-inositol 4-phosphate (1-18:1, 2-18:1) [cytoplasm] | several | - | - | -

Genes: PDR11, AUS1, HNM1, PNS1, AQY2, YLL053C, AQY1, PHO87, PHO90, PHO84, GIT1